A KEGG organism pathway
Organism: Sphingobium sp. RAC03 (Prokaryotes > Bacteria > Alphaproteobacteria > Sphingobium)
The steps and any description are KEGG's general ones. This genome's genes are matched to them by orthology.

[Reaction sequence 1]
1) D-Fructose 6-phosphate => D-Glucosamine 6-phosphate. L-Glutamine + D-Fructose 6-phosphate <=> L-Glutamate + D-Glucosamine 6-phosphate (R00768, EC 2.6.1.16). Catalysed by glutamine---fructose-6-phosphate transaminase (isomerizing): glmS (BSY17_2275).
2) D-Glucosamine 6-phosphate <=> alpha-D-Glucosamine 1-phosphate. alpha-D-Glucosamine 1-phosphate <=> D-Glucosamine 6-phosphate (R02060, EC 5.4.2.10). Catalysed by phosphoglucosamine mutase: glmM (BSY17_2740).
3) alpha-D-Glucosamine 1-phosphate => N-Acetyl-alpha-D-glucosamine 1-phosphate. Acetyl-CoA + alpha-D-Glucosamine 1-phosphate <=> CoA + N-Acetyl-alpha-D-glucosamine 1-phosphate (R05332, EC 2.3.1.157). Catalysed by bifunctional UDP-N-acetylglucosamine pyrophosphorylase / glucosamine-1-phosphate N-acetyltransferase: glmU (BSY17_2270).
4) N-Acetyl-alpha-D-glucosamine 1-phosphate => UDP-N-acetyl-alpha-D-glucosamine. UTP + N-Acetyl-alpha-D-glucosamine 1-phosphate <=> Diphosphate + UDP-N-acetyl-alpha-D-glucosamine (R00416, EC 2.7.7.23). Catalysed by bifunctional UDP-N-acetylglucosamine pyrophosphorylase / glucosamine-1-phosphate N-acetyltransferase: glmU.
5) UDP-N-acetyl-alpha-D-glucosamine => UDP-N-acetyl-3-(1-carboxyvinyl)-D-glucosamine. Phosphoenolpyruvate + UDP-N-acetyl-alpha-D-glucosamine <=> UDP-N-acetyl-3-(1-carboxyvinyl)-D-glucosamine + Orthophosphate (R00660, EC 2.5.1.7). Catalysed by UDP-N-acetylglucosamine 1-carboxyvinyltransferase: murA (BSY17_1909).
6) UDP-N-acetyl-3-(1-carboxyvinyl)-D-glucosamine => UDP-N-acetylmuramate. UDP-N-acetylmuramate + NAD+ <=> UDP-N-acetyl-3-(1-carboxyvinyl)-D-glucosamine + NADH + H+ (R03191, EC 1.3.1.98). Catalysed by UDP-N-acetylmuramate dehydrogenase: murB (BSY17_2298). Alternatively: UDP-N-acetylmuramate + NADP+ <=> UDP-N-acetyl-3-(1-carboxyvinyl)-D-glucosamine + NADPH + H+ (R03192, EC 1.3.1.98). Catalysed by UDP-N-acetylmuramate dehydrogenase: murB.

[Reaction sequence 2]
1) alpha-D-Glucose => alpha-D-Glucose 6-phosphate. ATP + alpha-D-Glucose <=> ADP + alpha-D-Glucose 6-phosphate (R01786, EC 2.7.1.2). Catalysed by glucokinase: glk (BSY17_2459).
2) alpha-D-Glucose 6-phosphate <=> D-Glucose 1-phosphate. D-Glucose 1-phosphate <=> alpha-D-Glucose 6-phosphate (R00959, EC 5.4.2.2). Catalysed by phosphoglucomutase: pgm (BSY17_204).
3) D-Glucose 1-phosphate <=> UDP-glucose. UTP + D-Glucose 1-phosphate <=> Diphosphate + UDP-glucose (R00289, EC 2.7.7.9). Catalysed by UTP--glucose-1-phosphate uridylyltransferase: ugpG (BSY17_1136).

[Reaction sequence 3]
1) D-Fructose 6-phosphate <=> D-Mannose 6-phosphate. D-Mannose 6-phosphate <=> D-Fructose 6-phosphate (R00772, EC 5.3.1.8). Catalysed by mannose-6-phosphate isomerase: BSY17_676.
2) D-Mannose 6-phosphate <=> D-Mannose 1-phosphate (R01818, EC 5.4.2.8). Catalysed by phosphomannomutase: BSY17_1448, BSY17_2985.
3) D-Mannose 1-phosphate <=> GDP-mannose. GTP + D-Mannose 1-phosphate <=> Diphosphate + GDP-mannose (R00885, EC 2.7.7.13). Catalysed by mannose-1-phosphate guanylyltransferase: BSY17_2986.

[Reaction sequence 4]
1) UDP-glucose => UDP-glucuronate. UDP-glucose + H2O + 2 NAD+ <=> UDP-glucuronate + 2 NADH + 2 H+ (R00286, EC 1.1.1.22). Catalysed by UDPglucose 6-dehydrogenase: BSY17_674, BSY17_2496.
2) UDP-glucuronate <=> UDP-D-galacturonate (R01385, EC 5.1.3.6). Catalysed by UDP-glucuronate 4-epimerase: BSY17_899.

[Reaction sequence 5 (genes listed for only part of it)]
1) 1,6-Anhydro-N-acetyl-beta-muramate => N-Acetylmuramic acid 6-phosphate. ATP + 1,6-Anhydro-N-acetyl-beta-muramate + H2O <=> ADP + N-Acetylmuramic acid 6-phosphate (R12755, EC 2.7.1.170). Catalysed by anhydro-N-acetylmuramic acid kinase: BSY17_421.
2) N-Acetylmuramic acid 6-phosphate => N-Acetylmuramate. Reaction R11785. No gene is listed for this step.
3) N-Acetylmuramate => N-Acetylmuramic acid alpha-1-phosphate. N-Acetylmuramate + ATP <=> N-Acetylmuramic acid alpha-1-phosphate + ADP (R11024, EC 2.7.1.221). Catalysed by N-acetylmuramate 1-kinase: BSY17_2976.
4) N-Acetylmuramic acid alpha-1-phosphate => UDP-N-acetylmuramate. N-Acetylmuramic acid alpha-1-phosphate + UTP <=> UDP-N-acetylmuramate + Diphosphate (R11025, EC 2.7.7.99). Catalysed by N-acetyl-alpha-D-muramate 1-phosphate uridylyltransferase: BSY17_2977.

[Further reactions]
* UDP-glucose <=> UDP-alpha-D-galactose (R00291, EC 5.1.3.2). Catalysed by UDP-glucose 4-epimerase: galE (BSY17_2693).
* UDP-N-acetyl-alpha-D-glucosamine <=> UDP-N-acetyl-D-mannosamine (R00420, EC 5.1.3.14). Catalysed by UDP-N-acetylglucosamine 2-epimerase (non-hydrolysing): BSY17_2497.
* N-Acetyl-D-glucosamine => N-Acetyl-alpha-D-glucosamine 1-phosphate. N-Acetyl-D-glucosamine + ATP <=> N-Acetyl-alpha-D-glucosamine 1-phosphate + ADP (R08968, EC 2.7.1.162, 2.7.1.-). Catalysed by N-acetylmuramate 1-kinase: BSY17_2976.
* Chitobiose => N-Acetyl-D-glucosamine. Chitobiose + H2O <=> 2 N-Acetyl-D-glucosamine (R00022, EC 3.2.1.52). Catalysed by beta-N-acetylhexosaminidase: nag3 (BSY17_3203), BSY17_2417.
* alpha-D-Glucose 6-phosphate <=> beta-D-Fructose 6-phosphate (R02740, EC 5.3.1.9). Catalysed by glucose-6-phosphate isomerase: BSY17_208.
* alpha-D-Glucose 6-phosphate <=> D-Fructose 6-phosphate (R13199, EC 5.3.1.9). Catalysed by glucose-6-phosphate isomerase: BSY17_208.
* D-Glucose 1-phosphate <=> ADP-glucose. ATP + D-Glucose 1-phosphate <=> Diphosphate + ADP-glucose (R00948, EC 2.7.7.27). Catalysed by glucose-1-phosphate adenylyltransferase: glgC (BSY17_2614).
* 1,4-beta-D-Xylan => D-Xylose. D-Xylose + 1,4-beta-D-Xylan <=> 1,4-beta-D-Xylan + H2O (R01433, EC 3.2.1.37). Catalysed by xylan 1,4-beta-xylosidase: BSY17_3564, BSY17_3623, BSY17_3882, BSY17_3770.
* Arabinan => L-Arabinose. Arabinan + H2O <=> Arabinan + L-Arabinose (R01762, EC 3.2.1.55). Catalysed by alpha-L-arabinofuranosidase: BSY17_1054, BSY17_3125; arabinoxylan arabinofuranohydrolase: BSY17_3126.
* D-Mannose => D-Mannose 6-phosphate. Protein N(pi)-phospho-L-histidine + D-Mannose <=> Protein histidine + D-Mannose 6-phosphate (R02630, EC 2.7.1.191). Catalysed by mannose PTS system EIIA component: BSY17_759.
* D-Fructose => D-Fructose 6-phosphate. ATP + D-Fructose <=> ADP + D-Fructose 6-phosphate (R00760, EC 2.7.1.4). Catalysed by fructokinase: BSY17_3144.

[Other genes on the map]
* BSY17_2498: nucleotide sugar dehydrogenase family protein [K02472; EC 1.1.1.336]
* gmd (BSY17_2984): GDP-mannose 4,6-dehydratase [K01711; EC 4.2.1.47]
* BSY17_2983: 3-beta hydroxysteroid dehydrogenase/isomerase family protein [K22252; EC 1.1.1.135]

Name of this pathway: Amino sugar and nucleotide sugar metabolism - Sphingobium sp. RAC03
KEGG pathway sphr00520
Class: Metabolism > Glycan biosynthesis and metabolism

[Modules complete in this genome]
* UDP-Glc biosynthesis, Glc => UDP-Glc (M00549)
* UDP-GlcNAc biosynthesis, prokaryotes, Fru-6P => UDP-GlcNAc (M00909)
* UDP-MurNAc biosynthesis, Fru-6P => UDP-MurNAc (M00995)
* UDP-GlcA/GalA biosynthesis, UDP-Glc => UDP-GlcA => UDP-GalA (M00999)
* GDP-Man biosynthesis, Fru-6P => GDP-Man (M01000)
